EMBL GEMs Lactobacillus amylovorus 30SC: Nucleotides and nucleic acids
Organism: Lactobacillus amylovorus 30SC
10 reactions and 7 genes.
The model file names no subsystems; reactions are grouped by the subsystem or pathway that their identifiers have in BiGG, VMH, KEGG or MetaCyc, so a group may be only a fragment of its pathway.

1. 3  nucleotidase  3  AMP (3NUCLE1), EC 3.1.3.6
   H2O + 3'-AMP => Adenosine + Phosphate  (cytosol)
   Genes: WP_013641545.1

2. 3  nucleotidase  3  UMP (3NUCLE2), EC 3.1.3.6
   H2O + 3'-UMP => Phosphate + Uridine  (cytosol)
   Genes: WP_013641545.1

3. Deoxycytidine kinase (ADADir), EC 2.7.1.145, 2.7.1.213, 2.7.1.74
   ATP + Deoxycytidine => ADP + DCMP + H+  (cytosol)
   Genes: WP_013642588.1

4. NAD kinase  GTP (NADK1), EC 2.7.1.23
   GTP + Nicotinamide adenine dinucleotide => GDP + H+ + Nicotinamide adenine dinucleotide phosphate  (cytosol)
   Genes: WP_013641648.1

5. NAD kinase  dATP (NADK2), EC 2.7.1.23
   DATP + Nicotinamide adenine dinucleotide => DADP + H+ + Nicotinamide adenine dinucleotide phosphate  (cytosol)
   Genes: WP_013641648.1

6. NAD kinase  dGTP (NADK3), EC 2.7.1.23
   DGTP + Nicotinamide adenine dinucleotide => DGDP + H+ + Nicotinamide adenine dinucleotide phosphate  (cytosol)
   Genes: WP_013641648.1

7. NAD kinase  dCTP (NADK4), EC 2.7.1.23
   DCTP + Nicotinamide adenine dinucleotide => DCDP + H+ + Nicotinamide adenine dinucleotide phosphate  (cytosol)
   Genes: WP_013641648.1

8. NAD kinase  dTTP (NADK5), EC 2.7.1.23
   DTTP + Nicotinamide adenine dinucleotide => DTDP + H+ + Nicotinamide adenine dinucleotide phosphate  (cytosol)
   Genes: WP_013641648.1

9. Phosphoribosylformylglycinamidine synthase (PRFGS_1), EC 6.3.5.3
   ATP + N2-Formyl-N1-(5-phospho-D-ribosyl)glycinamide + L-Glutamine + H2O => ADP + 2-(Formamido)-N1-(5-phospho-D-ribosyl)acetamidine + L-Glutamate + 2 H+ + Phosphate  (cytosol)
   Genes: WP_013438444.1 and WP_013438445.1 and WP_013642317.1

10. Phosphoribosylaminoimidazole synthetase (PRAIS_1), EC 6.3.3.1
   ATP + 2-(Formamido)-N1-(5-phospho-D-ribosyl)acetamidine => ADP + 5-amino-1-(5-phospho-D-ribosyl)imidazole + H+ + Phosphate  (cytosol)
   Genes: WP_013642316.1

Genes: WP_013641545.1, WP_013642588.1, WP_013641648.1, WP_013642316.1, WP_013438444.1, WP_013438445.1, WP_013642317.1